Lysine degradation in Rhodococcus aetherivorans
Subsystem of KBase model GCF_000982715.1, a genome-scale metabolic model of Rhodococcus aetherivorans. It holds 3 reactions and 36 genes.
The model file names no subsystems; reactions are grouped by the subsystem or pathway that their identifiers have in BiGG, VMH, KEGG or MetaCyc, so a group may be only a fragment of its pathway.

- L-Lysine + H+ -> CO2 + Cadaverine in the cytosol. L-lysine carboxy-lyase (cadaverine-forming) (EC 4.1.1.18), encoded by AAT18_RS25425.
- 2-Oxo-6-aminocaproate -> H2O + H+ + delta1-Piperideine-2-carboxylate in the cytosol. 6-Amino-2-oxohexanoate cyclation, no gene assigned.
- NADH + H+ + Crotonyl-CoA -> NAD + Butyryl-CoA in the cytosol. Butanoyl-CoA:(acceptor) 2,3-oxidoreductase (EC 1.3.1.44, 1.3.8.1), encoded by (AAT18_RS21575 and AAT18_RS03085 and AAT18_RS24900) or (AAT18_RS08880 and AAT18_RS23565 and AAT18_RS02120 and AAT18_RS11980 and AAT18_RS24905 and AAT18_RS03995 and AAT18_RS24005 and AAT18_RS23580 and AAT18_RS25120 and AAT18_RS18025 and AAT18_RS23635 and AAT18_RS06445 and AAT18_RS23245 and AAT18_RS22835 and AAT18_RS00460 and AAT18_RS21665 and AAT18_RS25155 and AAT18_RS06405 and AAT18_RS22755 and AAT18_RS16785 and AAT18_RS02960 and AAT18_RS24745 and AAT18_RS00980 and AAT18_RS05610 and AAT18_RS24640 and AAT18_RS19375 and AAT18_RS03670 and AAT18_RS21450 and AAT18_RS23630 and AAT18_RS18725 and AAT18_RS02205 and AAT18_RS02210).

Genes: AAT18_RS25425, AAT18_RS21575, AAT18_RS03085, AAT18_RS24900, AAT18_RS08880, AAT18_RS23565, AAT18_RS02120, AAT18_RS11980, AAT18_RS24905, AAT18_RS03995, AAT18_RS24005, AAT18_RS23580, AAT18_RS25120, AAT18_RS18025, AAT18_RS23635, AAT18_RS06445, AAT18_RS23245, AAT18_RS22835, AAT18_RS00460, AAT18_RS21665, AAT18_RS25155, AAT18_RS06405, AAT18_RS22755, AAT18_RS16785, AAT18_RS02960, AAT18_RS24745, AAT18_RS00980, AAT18_RS05610, AAT18_RS24640, AAT18_RS19375, AAT18_RS03670, AAT18_RS21450, AAT18_RS23630, AAT18_RS18725, AAT18_RS02205, AAT18_RS02210